Butanoate metabolism in an organism or community that the file does not name
Subsystem of Model Exported from COBRA Toolbox (emilpaulitz/PCM), a genome-scale metabolic model of an organism or community that the file does not name. It holds 10 reactions and 36 genes.

reaction | equation | compartment | EC | gene rule | PMID
R00226: pyruvate:pyruvate acetaldehydetransferase (decarboxylating); | 2 Pyruvate + H+, proton → CO2, carbon dioxide + 2-Acetolactate | chloroplast | 2.2.1.6 | LOC103713706 | -
R02164: succinate:quinone oxidoreductase | Quinone + Succinate → 2 H+, proton + Fumarate + Hydroquinone | chloroplast | 1.3.5.1 | LOC103702714 | -
R03544: rxn02527 | NADH + H+, proton + Butanal → NAD+ + 1-Butanol | chloroplast | 1.1.1.- | lcl_NC_052392.1_prot_XP_017700393.2_1116 or lcl_NC_052395.1_prot_XP_038981314.1_379 or lcl_NC_052399.1_prot_XP_008791442.1_2399 or lcl_NC_052399.1_prot_XP_008795045.2_1710 or lcl_NC_052399.1_prot_XP_017699194.1_2400 or lcl_NC_052400.1_prot_XP_008785919.2_1717 or lcl_NC_052400.1_prot_XP_008794107.1_1903 or lcl_NC_052400.1_prot_XP_008794108.1_1904 or lcl_NC_052400.1_prot_XP_008794110.1_1905 or lcl_NC_052407.1_prot_XP_038970546.1_1256 or lcl_NC_052407.1_prot_XP_038970547.1_1257 | -
R03545: rxn02528 | NADPH + H+, proton + Butanal → NADP+ + 1-Butanol | chloroplast | 1.1.1.- | lcl_NC_052392.1_prot_XP_017700393.2_1116 or lcl_NC_052395.1_prot_XP_038981314.1_379 or lcl_NC_052399.1_prot_XP_008791442.1_2399 or lcl_NC_052399.1_prot_XP_008795045.2_1710 or lcl_NC_052399.1_prot_XP_017699194.1_2400 or lcl_NC_052400.1_prot_XP_008785919.2_1717 or lcl_NC_052400.1_prot_XP_008794107.1_1903 or lcl_NC_052400.1_prot_XP_008794108.1_1904 or lcl_NC_052400.1_prot_XP_008794110.1_1905 or lcl_NC_052407.1_prot_XP_038970546.1_1256 or lcl_NC_052407.1_prot_XP_038970547.1_1257 | -
R00238: acetyl-CoA:acetyl-CoA C-acetyltransferase | 2 [FA0705] CoA 2:0 [Acetyl coenzyme A] + 4 H+, proton ⇌ CoA + Acetoacetyl-CoA | chloroplast | 2.3.1.16, 2.3.1.9 | lcl_NC_052392.1_prot_XP_008811276.2_1209 or lcl_NC_052392.1_prot_XP_026666348.2_1210 or lcl_NC_052397.1_prot_XP_008782420.1_206 or lcl_NC_052397.1_prot_XP_008782421.1_207 | -
R01978: acetyl-CoA:acetoacetyl-CoA C-acetyltransferase (thioester-hydrolysing, carboxymethyl-forming) | H2O, water + [FA0705] CoA 2:0 [Acetyl coenzyme A] + Acetoacetyl-CoA → CoA + (S)-3-Hydroxy-3-methylglutaryl-CoA | chloroplast | 2.3.3.10 | Potri.003G120300 or Potri.001G111700 or Potri.003G120400 | -
R01360: (S)-3-hydroxy-3-methylglutaryl-CoA acetoacetate-lyase (acetyl-CoA-forming) | (S)-3-Hydroxy-3-methylglutaryl-CoA → [FA0705] CoA 2:0 [Acetyl coenzyme A] + 4 H+, proton + Acetoacetate | chloroplast | 4.1.3.4 | Potri.001G274100 or Potri.009G068600 or Potri.006G036800 or Potri.016G035100 | -
R01648: 4-aminobutanoate:2-oxoglutarate aminotransferase | alpha-Ketoglutarate, 2-Oxoglutarate + H+, proton + 4-Aminobutanoate ⇌ Glutamate + Succinate semialdehyde | chloroplast | 2.6.1.19 | Potri.016G018500 or Potri.006G020900 | -
R00261: L-glutamate 1-carboxy-lyase (4-aminobutanoate-forming) | Glutamate + H+, proton → CO2, carbon dioxide + 4-Aminobutanoate | chloroplast | 4.1.1.15 | Potri.T059300 or Potri.010G100500 or Potri.T059200 or Potri.008G141100 or Potri.004G075300 or Potri.004G075200 or Potri.012G039000 | -
R00713: succinate-semialdehyde:NAD+ oxidoreductase | H2O, water + NAD+ + Succinate semialdehyde → NADH + H+, proton + Succinate | chloroplast | 1.2.1.16, 1.2.1.24 | Potri.016G102000 or Potri.010G174000 or Potri.008G081900 | -

Genes: LOC103713706, LOC103702714, lcl_NC_052392.1_prot_XP_017700393.2_1116, lcl_NC_052395.1_prot_XP_038981314.1_379, lcl_NC_052399.1_prot_XP_008791442.1_2399, lcl_NC_052399.1_prot_XP_008795045.2_1710, lcl_NC_052399.1_prot_XP_017699194.1_2400, lcl_NC_052400.1_prot_XP_008785919.2_1717, lcl_NC_052400.1_prot_XP_008794107.1_1903, lcl_NC_052400.1_prot_XP_008794108.1_1904, lcl_NC_052400.1_prot_XP_008794110.1_1905, lcl_NC_052407.1_prot_XP_038970546.1_1256, lcl_NC_052407.1_prot_XP_038970547.1_1257, lcl_NC_052392.1_prot_XP_008811276.2_1209, lcl_NC_052392.1_prot_XP_026666348.2_1210, lcl_NC_052397.1_prot_XP_008782420.1_206, lcl_NC_052397.1_prot_XP_008782421.1_207, Potri.016G102000, Potri.010G174000, Potri.008G081900, Potri.001G274100, Potri.009G068600, Potri.006G036800, Potri.016G035100, Potri.003G120300, Potri.001G111700, Potri.003G120400, Potri.016G018500, Potri.006G020900, Potri.T059300, Potri.010G100500, Potri.T059200, Potri.008G141100, Potri.004G075300, Potri.004G075200, Potri.012G039000